Pathway: Homologous recombination - Salmonella enterica subsp. enterica serovar Typhimurium 798
KEGG pathway sef03440
Organism: Salmonella enterica subsp. enterica serovar Typhimurium 798 (Prokaryotes > Bacteria > Enterobacteria > Salmonella)
Derived from the reference map by orthology, which does not show that the pathway is active here.
Class: Genetic Information Processing > Replication and repair

Genes:
* recJ (UMN798_3306): single-stranded DNA-specific exonuclease [K07462; EC 3.1.-.-]
* ssb (UMN798_4614): single-strand DNA-binding protein [K03111]
* ssbB (UMN798_p0079): single-strand DNA binding protein [K03111]
* recF (UMN798_4171): recF protein [K03629]
* recO (UMN798_2784): DNA repair protein RecO [K03584]
* recR (UMN798_0530): recombination protein RecR [K06187]
* recA (UMN798_3073): RecA protein [K03553]
* polA (UMN798_4339): DNA polymerase I [K02335; EC 2.7.7.7]
* ruvA (UMN798_1997): Holliday junction DNA helicase ruvA [K03550]
* ruvB (UMN798_1996): Holliday junction DNA helicase ruvB [K03551; EC 5.6.2.4]
* ruvC (UMN798_2002): Crossover junction endodeoxyribonuclease ruvC [K01159; EC 3.1.21.10]
* recG (UMN798_4067): ATP-dependent DNA helicase [K03655; EC 5.6.2.4]
* recB (UMN798_3253): exonuclease V subunit [K03582; EC 3.1.11.5]
* recC (UMN798_3255): exonuclease V subunit [K03583; EC 3.1.11.5]
* recD (UMN798_3252): exonuclease V alpha-subunit [K03581; EC 3.1.11.5]
* dnaE (UMN798_0252): DNA polymerase III, alpha chain [K02337; EC 2.7.7.7]
* dnaN (UMN798_4172): DNA polymerase III beta-subunit [K02338; EC 2.7.7.7]
* dnaX (UMN798_0528): DNA polymerase III subunits gamma and tau [K02343; EC 2.7.7.7]
* holA (UMN798_0699): DNA polymerase III, delta subunit [K02340; EC 2.7.7.7]
* holB (UMN798_1248): DNA polymerase III, delta' subunit [K02341; EC 2.7.7.7]
* dnaQ (UMN798_0288): DNA polymerase III epsilon subunit [K02342; EC 2.7.7.7]
* holE (UMN798_1976): DNA polymerase III, theta subunit [K02345; EC 2.7.7.7]
* UMN798_p0077: putative inner membrane protein [K02345; EC 2.7.7.7]
* holC (UMN798_4846): DNA polymerase III, chi subunit [K02339; EC 2.7.7.7]
* holD (UMN798_4928): DNA polymerase III, psi subunit [K02344; EC 2.7.7.7]
* priA (UMN798_4439): primosomal protein replication factor [K04066; EC 5.6.2.4]
* priC (UMN798_0524): primosomal replication protein N [K04067]
* dnaT (UMN798_4918): primosomal protein I [K02317]
